Organism: Escherichia coli
Category: Metabolic

Description:
Phospholipids are membrane components in E. coli. The major phospholipids of E. coli are phosphatidylethanolamine, phosphatidylglycerol and cardiolipin. All phospholipids contain sn-glycerol-3-phosphate esterified with fatty acids at the sn-1 and sn-2 positions. The reaction starts from a glycerone phosphate (dihydroxyacetone phosphate) produced in glycolysis. The glycerone phosphate is transformed to a sn-glycerol 3-phosphate (glycerol 3 phosphate) by NADPH driven glycerol-3-phosphate dehydrogenase. Sn-glycerol 3-phosphate is transformed to a 1-acyl-sn-glycerol 3-phosphate(1-oleyl-2-lyso-phosphatidate , 1-palmitoylglycerol 3-phosphate , 1-stearoyl-sn-glycerol 3-phosphate). This can be achieve by a sn-glycerol-3-phosphate 1-0-acyltransferase that interacts either with a long-chain acyl-CoA or with an acyl-[acp]. The 1-acyl-sn-glycerol 3-phosphate is transformed into a 1,2-diacyl-sn-glycerol 3-phosphate through a 1-acylglycerol-3-phosphate O-acyltransferase. This compound is then converted into a CPD-diacylglycerol through a CTP (phosphatidate cytididyltransferase. CPD-diacylglycerol can be transformed either to a L-1-phosphatidylserine or a L-1-phosphatidylglycerol-phosphate through a phosphatidylserine synthase or a phosphatidylglycerophosphate synthase respectively. The L-1-phosphatidylserine transforms into L-1-phosphatidylethanolamine through a phosphatidylserine decarboxylase, o the other hand L-1-phosphatidylglycerol-phosphate gets transformed into a L-1-phosphatidyl-glycerol through a phosphatidylglycerophosphatase. These 2 products combines produce a cardiolipin and a ethanolamine. The L-1 phosphatidyl-glycerol can also interact with cardiolipin synthase resulting in a glycerol and a cardiolipin.

References:
PMID 26443744

Pathway: Phospholipid Biosynthesis CL(12:0/14:1(11Z)/18:1(9Z)/22:1(11Z)) (PW758006)